filtered-Reactions.tbl (DriesClose/Validation-PaRMMoSaHN): dTMP de novo biosynthesis (mitochondrial)
Organism: an organism or community that the file does not name
10 reactions and 3 genes.

reaction | equation | compartment | EC | gene rule | PMID
5,10-Methylenetetrahydrofolate:dUMP C-methyltransferase | 5-10-Methylenetetrahydrofolate + dUMP → Dihydrofolate + dTMP | cytosol | 2.1.1.45 | EABAIN_07955 | -
TMDSf | 5-10-Methylenetetrahydrofolate + dUMP + FMNH2 ⇌ H+ + FMN + Tetrahydrofolate + dTMP | cytosol | 2.1.1.45 | EABAIN_07955 | -
5,6,7,8-Tetrahydrofolate:NAD+ oxidoreductase | NAD + Tetrahydrofolate ⇌ H+ + NADH + Dihydrofolate | cytosol | 1.5.1.3, 1.5.1.4 | EABAIN_06130 | -
5,6,7,8-Tetrahydrofolate:NADP+ oxidoreductase | NADP + Tetrahydrofolate ⇌ H+ + NADPH + Dihydrofolate | cytosol | 1.5.1.3, 1.5.1.4 | EABAIN_06130 | -
Dihydrofolate:NAD+ oxidoreductase | NAD + Dihydrofolate ⇌ H+ + NADH + Folate | cytosol | 1.5.1.3, 1.5.1.4 | EABAIN_06130 | -
Dihydrofolate:NADP+ oxidoreductase | H+ + NADPH + Folate → NADP + Dihydrofolate | cytosol | 1.5.1.3, 1.5.1.4 | EABAIN_06130 | -
5,6,7,8-tetrahydrofolate:NADP+ oxidoreductase | 2 H+ + 2 NADPH + Folate → 2 NADP + Tetrahydrofolate | cytosol | 1.5.1.3, 1.5.1.4 | EABAIN_06130 | -
5,10-Methylenetetrahydrofolate:glycine hydroxymethyltransferase | H2O + Glycine + 5-10-Methylenetetrahydrofolate ⇌ L-Serine + Tetrahydrofolate | cytosol | 2.1.2.1 | EABAIN_03080 | -
5,10-methylenetetrahydromethanopterin:glycine hydroxymethyltransferase | L-Serine + H4MPT → H2O + Glycine + 5,10-Methylenetetrahydromethanopterin | cytosol | 2.1.2.1 | EABAIN_03080 | -
5,6,7,8-Tetrahydrofolate:NAD+ oxidoreductase | 2 H+ + 2 NADH + Folate → 2 NAD + Tetrahydrofolate | cytosol | 1.5.1.3, 1.5.1.4 | EABAIN_06130 | -

Genes: EABAIN_06130, EABAIN_03080, EABAIN_07955